AGORA2 Acinetobacter baumannii 1656 2: Nucleotide salvage pathway
Organism: Acinetobacter baumannii 1656 2
3 reactions and 2 genes.

- Guanine + 5-Phospho-alpha-D-ribose 1-diphosphate → GMP + Diphosphate in the cytosol. Guanine Phosphoribosyltransferase (EC 2.4.2.22, 2.4.2.7, 2.4.2.8), encoded by ABK1_RS00125.
- Hypoxanthine + 5-Phospho-alpha-D-ribose 1-diphosphate → IMP + Diphosphate in the cytosol. Hypoxanthine Phosphoribosyltransferase (Hypoxanthine) (EC 2.4.2.8), encoded by ABK1_RS00125.
- 5-Phospho-alpha-D-ribose 1-diphosphate + uracil → Diphosphate + UMP in the cytosol. uracil phosphoribosyltransferase (EC 2.4.2.9), encoded by ABK1_RS03965 and unknown gene.

Genes: ABK1_RS00125, ABK1_RS03965